Cardiolipin Biosynthesis CL(i-12:0/i-24:0/i-13:0/a-17:0) (SMP0054743, PW055651)

Organism: Homo sapiens
Category: Disease

Description:
Cardiolipin (CL) is an important component of the inner mitochondrial membrane where it constitutes about 20% of the total lipid composition. It is essential for the optimal function of numerous enzymes that are involved in mitochondrial energy metabolism. (Wikipedia) Cardiolipin biosynthesis occurs mainly in the mitochondria, but there also exists an alternative synthesis route for CDP-diacylglycerol that takes place in the endoplasmic reticulum. This second route may supplement this pathway. All membrane-localized enzymes are coloured dark green in the image. First, dihydroxyacetone phosphate (or glycerone phosphate) from glycolysis is used by the cytosolic enzyme glycerol-3-phosphate dehydrogenase [NAD(+)] to synthesize sn-glycerol 3-phosphate. Second, the mitochondrial outer membrane enzyme glycerol-3-phosphate acyltransferase esterifies an acyl-group to the sn-1 position of sn-glycerol 3-phosphate to form 1-acyl-sn-glycerol 3-phosphate (lysophosphatidic acid or LPA). Third, the enzyme 1-acyl-sn-glycerol-3-phosphate acyltransferase converts LPA into phosphatidic acid (PA or 1,2-diacyl-sn-glycerol 3-phosphate) by esterifying an acyl-group to the sn-2 position of the glycerol backbone. PA is then transferred to the inner mitochondrial membrane to continue cardiolipin synthesis. Fourth, magnesium-dependent phosphatidate cytidylyltransferase catalyzes the conversion of PA into CDP-diacylglycerol. Fifth, CDP-diacylglycerol--glycerol-3-phosphate 3-phosphatidyltransferase synthesizes phosphatidylglycerophosphate (PGP). Sixth, phosphatidylglycerophosphatase and protein-tyrosine phosphatase dephosphorylates PGP to form phosphatidylglycerol (PG). Last, cardiolipin synthase catalyzes the synthesis of cardiolipin by transferring a phosphatidyl group from a second CDP-diacylglycerol to PG. It requires a divalent metal cation cofactor. Newly synthesized cardiolipins undergo remodeling, a process carried out by the enzyme tafazzin. A mutated tafazzin gene disrupts this post-synthetic remodeling and causes Barth syndrome (BTHS), an X-linked human disease (PMID: 16973164). BTHS patients seem to lack acyl specificity and consequently, many potential cardiolipin species can exist (PMID: 16226238).

Reactions:
1. NADH + Dihydroxyacetone phosphate + Hydrogen Ion => NAD + Glycerol 3-phosphate; catalyst: Glycerol-3-phosphate dehydrogenase [NAD(+)], cytoplasmic (GPD1)
2. Isododecanoyl-CoA + Glycerol 3-phosphate => Coenzyme A + LPA(i-12:0/0:0); catalyst: Glycerol-3-phosphate acyltransferase 1, mitochondrial (GPAM)
3. LPA(i-12:0/0:0) + Isotetracosanoyl-CoA => Coenzyme A + PA(i-12:0/i-24:0); catalyst: 1-acyl-sn-glycerol-3-phosphate acyltransferase epsilon (AGPAT5)
4. PA(i-12:0/i-24:0) + Cytidine triphosphate => CDP-DG(i-12:0/i-24:0) + Pyrophosphate; catalyst: Phosphatidate cytidylyltransferase 2 (CDS2); EC 2.7.7.41
5. CDP-DG(i-12:0/i-24:0) + Glycerol 3-phosphate => Cytidine monophosphate + PGP(i-12:0/i-24:0); catalyst: CDP-diacylglycerol--glycerol-3-phosphate 3-phosphatidyltransferase, mitochondrial (PGS1); EC 2.7.8.5
6. Water + PGP(i-12:0/i-24:0) => PG(i-12:0/i-24:0) + Phosphate; catalyst: Phosphatidylglycerophosphatase and protein-tyrosine phosphatase 1 (PTPMT1)
7. PG(i-12:0/i-24:0) + CDP-DG(i-13:0/a-17:0) => Cytidine monophosphate + CL(i-12:0/i-24:0/i-13:0/a-17:0); catalyst: Cardiolipin synthase (CRLS1)

Linked pathways:
Glycolysis via Dihydroxyacetone phosphate

Proteins:
Phosphatidate cytidylyltransferase 2 (CDS2, O95674); Cardiolipin synthase (CRLS1, Q9UJA2); CDP-diacylglycerol--glycerol-3-phosphate 3-phosphatidyltransferase, mitochondrial (PGS1, Q32NB8); Glycerol-3-phosphate acyltransferase 1, mitochondrial (GPAM, Q9HCL2); Glycerol-3-phosphate dehydrogenase [NAD(+)], cytoplasmic (GPD1, P21695); Phosphatidylglycerophosphatase and protein-tyrosine phosphatase 1 (PTPMT1, Q8WUK0); 1-acyl-sn-glycerol-3-phosphate acyltransferase epsilon (AGPAT5, Q9NUQ2)

Metabolites:
CDP-DG(i-12:0/i-24:0); CDP-DG(i-13:0/a-17:0); CL(i-12:0/i-24:0/i-13:0/a-17:0); Coenzyme A; Cytidine monophosphate; Cytidine triphosphate; Dihydroxyacetone phosphate; Glycerol 3-phosphate; Hydrogen Ion; Isododecanoyl-CoA; Isotetracosanoyl-CoA; LPA(i-12:0/0:0); NAD; NADH; PA(i-12:0/i-24:0); PG(i-12:0/i-24:0); PGP(i-12:0/i-24:0); Phosphate; Pyrophosphate; Water

References:
PMID 16678169, PMID 21173190, PMID 22409430, PMID 18238778, PMID 16460752, PMID 24549054, PMID 7772607, PMID 14702039, PMID 17974005